One subsystem of Gut microbiome atlas model msp_0289, a genome-scale metabolic model of Fusobacterium varium (metagenomic species pangenome msp_0289): 5 reactions.
The model file names no subsystems; reactions are grouped by the subsystem or pathway that their identifiers have in BiGG, VMH, KEGG or MetaCyc, so a group may be only a fragment of its pathway.

1. beta-D-Galactosyl-1,4-beta-D-glucosylceramide galactohydrolase, EC 3.2.1.23
   H2O + LacCer → beta D-Galactose + Glucocerebroside  (cytosol)

2. Acylneuraminyl hydrolase, EC 3.2.1.18
   H2O + GM4 → Neu5Ac + Cerebroside  (cytosol)

3. Sulfatide sulfohydrolase, EC 3.1.6.1, 3.1.6.8
   H2O + Sulfatide → Sulfate + H+ + Cerebroside  (cytosol)

4. beta-D-Galactosyl-1,4-beta-D-glucosylceramide galactohydrolase, EC 3.2.1.23
   H2O + LacCer → Galactose + Glucocerebroside  (cytosol)

5. Digalactosylceramide galactohydrolase, EC 3.2.1.22
   H2O + Digalactosylceramide → Galactose + Cerebroside  (cytosol)

Subsystem: Sphingolipid metabolism